Two-component system - Burkholderia mallei 6
KEGG pathway bmae02020
Organism: Burkholderia mallei 6 (Prokaryotes > Bacteria > Betaproteobacteria > Burkholderia)
The steps and any description are KEGG's general ones. This genome's genes are matched to them by orthology.
Class: Environmental Information Processing > Signal transduction

## Interactions and regulation (reference wiring, genes placed by orthology)
* Key: -> activation, -| inhibition, => induced expression, =| repressed expression, --- binding, -+- dissociation, ..> indirect effect, -/- lost interaction, ... state change.
* Orthophosphate is linked to phoR (relation type not given)
* phoR -> phoB (phosphorylation)
* phoB => DM78_2855 [ALP]/DM78_2856 [ALP]
* Nitrate/Nitrite is linked to DM78_2033 [narX] (relation type not given)
* DM78_2033 [narX] -> DM78_2034 [narL] (phosphorylation)
* DM78_2034 [narL] => DM78_2029 [narG]; narH; narJ; narI
* Potassium cation is linked to DM78_1804 [envZ]/DM78_2062 [envZ] (relation type not given)
* DM78_1804 [envZ]/DM78_2062 [envZ] -> ompR/DM78_2063 [ompR] (phosphorylation)
* Copper is linked to DM78_3739 [cusS] (relation type not given)
* Potassium cation -> DM78_2414 [kdpD]
* DM78_2414 [kdpD] -> kdpE (phosphorylation)
* kdpE => kdpA; kdpB; kdpC
* DM78_3153 [tctE]/DM78_3462 [tctE] -> DM78_3154 [tctD]/DM78_3461 [tctD] (phosphorylation)
* glnD -> glnB
* glnB -> DM78_2038 [glnL]
* DM78_2038 [glnL] -> ntrC (phosphorylation)
* ntrC => glnA/DM78_1237 [glnA]
* Nitrogen is linked to DM78_2038 [glnL] and DM78_439 [ntrY] (relation type not given)
* DM78_439 [ntrY] -> DM78_438 [ntrX] (phosphorylation)
* Succinate/(S)-Malate/L-Aspartate is linked to DM78_4504 [dctB]/DM78_4505 [dctB] (relation type not given)
* DM78_4504 [dctB]/DM78_4505 [dctB] -> DM78_2966 [dctD]/DM78_4503 [dctD] (phosphorylation)
* DM78_2966 [dctD]/DM78_4503 [dctD] => DM78_2969 [dctA]/DM78_636 [dctA]
* rpoN => DM78_319 [pilA]
* the complex of DM78_823 [cheA] + DM78_334 [aer] group (DM78_334 [aer], DM78_4073 [aer], DM78_2864 [tsr], DM78_3948 [tsr], DM78_825 [tsr], DM78_1207 [mcp], DM78_1491 [mcp], DM78_2133 [mcp], DM78_2928 [mcp], DM78_3493 [mcp], DM78_4454 [mcp], DM78_4469 [mcp], DM78_4829 [mcp], DM78_789 [mcp]) + DM78_1492 [cheW]/DM78_824 [cheW] -> cheY/DM78_822 [cheY]; DM78_828 [cheB] (phosphorylation)
* DM78_828 [cheB] -| DM78_334 [aer] group (demethylation)
* DM78_826 [cheR] -> DM78_334 [aer] group (methylation)
* the complex of DM78_4657 [wspA] + DM78_4658 [wspB]/DM78_4660 [wspD] + DM78_4661 [wspE] -> DM78_4662 [wspF] (phosphorylation)
* DM78_4662 [wspF] -| DM78_4657 [wspA] (demethylation)
* DM78_4659 [wspC] -> DM78_4657 [wspA] (methylation)
* DM78_2723 [regB] -> DM78_2724 [regA] (phosphorylation)
* DM78_2724 [regA] => cyt/ph_c-552; petA; DM78_169 [CYTB]; DM78_170 [CYC1]; cydA/DM78_4859 [cydA]; cydB; DM78_1531 [cydX]/DM78_2986 [cydX]
* flgM -| DM78_839 [fliA]

## Genes
* phoR (DM78_2226): phosphate regulon sensor kinase PhoR [K07636; EC 2.7.13.3]
* phoB (DM78_2227): phosphate regulon transcriptional regulatory protein PhoB [K07657]
* DM78_2855: alkaline phosphatase family protein [K01077; EC 3.1.3.1]
* DM78_2856: alkaline phosphatase family protein [K01077; EC 3.1.3.1]
* pstS (DM78_2232): phosphate ABC transporter, phosphate-binding protein PstS [K02040]
* DM78_1804: putative oxidative stress related two component system, sensor kinase [K07638; EC 2.7.13.3]
* DM78_2062: HAMP domain protein [K07638; EC 2.7.13.3]
* ompR (DM78_1803): transcriptional regulatory protein ompR [K07659]
* DM78_2063: hypothetical protein [K07659]
* DM78_1135: peptidase Do family protein [K04771; EC 3.4.21.107]
* DM78_289: peptidase Do family protein [K04771; EC 3.4.21.107]
* DM78_1948: efflux transporter, RND family, MFP subunit [K07799]
* DM78_1949: MMPL family protein [K07788]
* DM78_3739: heavy metal sensor kinase family protein [K07644; EC 2.7.13.3]
* DM78_2880: outer membrane efflux family protein [K07796]
* DM78_2877: copper binding periplasmic CusF family protein [K07810]
* DM78_2879: efflux transporter, RND family, MFP subunit [K07798]
* DM78_2878: heavy metal efflux pump, CzcA family protein [K07787]
* DM78_817: flagellar transcriptional activator family protein [K02403]
* flhC (DM78_818): flagellar transcriptional regulator FlhC [K02402]
* DM78_809: hypothetical protein [K02406]
* DM78_839: RNA polymerase sigma factor, FliA/WhiG family protein [K02405]
* motA (DM78_819): flagellar motor stator protein MotA [K02556]
* DM78_2414: universal stress family protein [K07646; EC 2.7.13.3]
* kdpE (DM78_2413): KDP operon transcriptional regulatory protein kdpE [K07667]
* kdpA (DM78_2418): K+-transporting ATPase, A subunit [K01546]
* kdpB (DM78_2417): K+-transporting ATPase, B subunit [K01547; EC 7.2.2.6]
* kdpC (DM78_2416): K+-transporting ATPase, C subunit [K01548]
* DM78_3153: his Kinase A domain protein [K07649; EC 2.7.13.3]
* DM78_3462: HAMP domain protein [K07649; EC 2.7.13.3]
* DM78_3154: hypothetical protein [K07774]
* DM78_3461: hypothetical protein [K07774]
* DM78_2932: cytochrome oxidase assembly family protein [K02259; EC 1.17.99.9]
* dnaA (DM78_483): chromosomal replication initiator protein DnaA [K02313]
* DM78_1413: efflux transporter, RND family, MFP subunit [K18094]
* DM78_1414: RND transporter, hydrophobe/amphiphile efflux-1 family protein [K18095]
* ddpX (DM78_3925): D-alanyl-D-alanine dipeptidase [K08641; EC 3.4.13.22]
* DM78_4759: hpcH/HpaI aldolase/citrate lyase family protein [K01644; EC 4.1.3.34]
* DM78_4917: hpcH/HpaI aldolase/citrate lyase family protein [K01644; EC 4.1.3.34]
* DM78_2033: GAF domain protein [K07673; EC 2.7.13.3]
* DM78_2034: bacterial regulatory s, luxR family protein [K07684]
* DM78_2029: nitrate reductase, alpha subunit [K00370; EC 1.7.5.1, 1.7.99.-]
* narH (DM78_2030): nitrate reductase, beta subunit [K00371; EC 1.7.5.1, 1.7.99.-]
* narI (DM78_2032): respiratory nitrate reductase, gamma subunit [K00374; EC 1.7.5.1, 1.7.99.-]
* narJ (DM78_2031): nitrate reductase molybdenum cofactor assembly chaperone [K00373]
* DM78_3518: response regulator [K07675; EC 2.7.13.3]
* DM78_1575: bacterial regulatory s, luxR family protein [K07687]
* DM78_2186: bacterial regulatory s, luxR family protein [K07687]
* DM78_2764: bacterial regulatory s, luxR family protein [K07689]
* DM78_1191: fatty acid desaturase family protein [K10255; EC 1.14.19.23, 1.14.19.45]
* DM78_2188: spore Coat Protein U domain protein [K27078]
* DM78_2191: fimbrial family protein [K27078]
* DM78_2192: spore Coat Protein U domain protein [K27078]
* DM78_2193: spore Coat Protein U domain protein [K27078]
* DM78_1297: hypothetical protein [K07346]
* DM78_1418: hypothetical protein [K07346]
* DM78_1566: hypothetical protein [K07346]
* DM78_2190: hypothetical protein [K07346]
* DM78_1296: outer membrane usher family protein [K07347]
* DM78_1567: hypothetical protein [K07347]
* DM78_2189: outer membrane usher family protein [K07347]
* DM78_1396: flp/Fap pilin component family protein [K02651]
* cpaB (DM78_1309): Flp pilus assembly protein CpaB [K02279]
* cpaB (DM78_1398): Flp pilus assembly protein CpaB [K02279]
* DM78_1310: bacterial type II and III secretion system family protein [K02280]
* DM78_1399: bacterial type II and III secretion system family protein [K02280]
* DM78_1311: response regulator [K02282]
* DM78_1401: cobQ/CobB/MinD/ParA nucleotide binding domain protein [K02282]
* DM78_1312: type II/IV secretion system family protein [K02283; EC 7.4.2.8]
* DM78_1402: ABC transporter family protein [K02283; EC 7.4.2.8]
* DM78_1313: type II secretion system (T2SS), F family protein [K12510]
* DM78_1403: type II secretion system (T2SS), F family protein [K12510]
* DM78_1314: type II secretion system (T2SS), F family protein [K12511]
* DM78_1404: type II secretion system (T2SS), F family protein [K12511]
* DM78_1315: tetratricopeptide repeat family protein [K27079]
* DM78_1317: tad-like Flp pilus-assembly family protein [K27080]
* DM78_4742: tad-like Flp pilus-assembly family protein [K27080]
* glnD (DM78_1872): protein-P-II uridylyltransferase [K00990; EC 2.7.7.59]
* glnB (DM78_2072): nitrogen regulatory protein P-II [K04751]
* DM78_2038: sensory box protein [K07708; EC 2.7.13.3]
* ntrC (DM78_2037): nitrogen regulation protein NR [K07712]
* DM78_1237: glutamine synthetase, catalytic domain protein [K01915; EC 6.3.1.2]
* glnA (DM78_2042): glutamine synthetase, type I [K01915; EC 6.3.1.2]
* DM78_439: HAMP domain protein [K13598; EC 2.7.13.3]
* DM78_438: bacterial regulatory , Fis family protein [K13599]
* DM78_13: acetyl-CoA C-acetyltransferase family protein [K00626; EC 2.3.1.9]
* DM78_1648: acetyl-CoA C-acetyltransferase family protein [K00626; EC 2.3.1.9]
* DM78_1653: acetyl-CoA C-acetyltransferase family protein [K00626; EC 2.3.1.9]
* DM78_2845: acetyl-CoA C-acetyltransferase family protein [K00626; EC 2.3.1.9]
* DM78_4504: his Kinase A domain protein [K10125; EC 2.7.13.3]
* DM78_4505: putative c4-dicarboxylate transport sensor kinase [K10125; EC 2.7.13.3]
* DM78_2966: AAA domain family protein [K10126]
* DM78_4503: bacterial regulatory , Fis family protein [K10126]
* DM78_2969: dicarboxylate symporter family protein [K11103]
* DM78_636: dicarboxylate symporter family protein [K11103]
* rpoN (DM78_767): RNA polymerase sigma-54 factor [K03092]
* DM78_319: hypothetical protein [K02650]
* DM78_826: cheR methyltransferase, all-alpha domain protein [K00575; EC 2.1.1.80]
* DM78_1207: methyl-accepting chemotaxis (MCP) signaling domain protein [K03406]
* DM78_1491: methyl-accepting chemotaxis (MCP) signaling domain protein [K03406]
* DM78_2133: hypothetical protein [K03406]
* DM78_2928: methyl-accepting chemotaxis (MCP) signaling domain protein [K03406]
* DM78_3493: methyl-accepting chemotaxis (MCP) signaling domain protein [K03406]
* DM78_4454: methyl-accepting chemotaxis (MCP) signaling domain protein [K03406]
* DM78_4469: methyl-accepting chemotaxis (MCP) signaling domain protein [K03406]
* DM78_4829: methyl-accepting chemotaxis (MCP) signaling domain protein [K03406]
* DM78_789: methyl-accepting chemotaxis (MCP) signaling domain protein [K03406]
* DM78_2864: hypothetical protein [K05874]
* DM78_3948: methyl-accepting chemotaxis (MCP) signaling domain protein [K05874]
* DM78_825: hypothetical protein [K05874]
* DM78_334: methyl-accepting chemotaxis (MCP) signaling domain protein [K03776]
* DM78_4073: sensory box protein [K03776]
* DM78_1492: cheW-like domain protein [K03408]
* DM78_824: cheW-like domain protein [K03408]
* DM78_823: cheW-like domain protein [K03407; EC 2.7.13.3]
* DM78_822: response regulator [K03413]
* cheY (DM78_829): chemotaxis protein CheY [K03413]
* DM78_828: cheB methylesterase family protein [K03412; EC 3.1.1.61, 3.5.1.44]
* DM78_4659: tetratricopeptide repeat family protein [K13486]
* DM78_4657: hypothetical protein [K13487]
* DM78_4658: cheW-like domain protein [K13488]
* DM78_4660: cheW-like domain protein [K13489]
* DM78_4661: cheW-like domain protein [K13490]
* DM78_4662: cheB methylesterase family protein [K13491; EC 3.1.1.61]
* DM78_610: ABC transporter family protein [K10004; EC 7.4.2.1]
* DM78_611: amino ABC transporter, permease , 3-TM region, His/Glu/Gln/Arg/opine family domain protein [K10002]
* DM78_612: amino ABC transporter, permease , 3-TM region, His/Glu/Gln/Arg/opine family domain protein [K10003]
* gltI (DM78_613): glutamate/aspartate periplasmic-binding protein [K10001]
* DM78_2723: his Kinase A domain protein [K15011; EC 2.7.13.3]
* DM78_2724: bacterial regulatory , Fis family protein [K15012]
* petA (DM78_168): ubiquinol-cytochrome c reductase, iron-sulfur subunit [K00411; EC 7.1.1.8]
* DM78_169: hypothetical protein [K00412]
* DM78_170: cytochrome C1 family protein [K00413]
* cyt (DM78_1256): cytochrome c-552 [K08738]
* ph_c-552 (DM78_212): cytochrome c [K08738]
* cydA (DM78_2983): cytochrome d ubiquinol oxidase subunit 1 [K00425; EC 7.1.1.7]
* DM78_4859: bacterial Cytochrome Ubiquinol Oxidase family protein [K00425; EC 7.1.1.7]
* cydB (DM78_2984): cytochrome d ubiquinol oxidase, subunit II [K00426; EC 7.1.1.7]
* cydB (DM78_4858): cytochrome d ubiquinol oxidase, subunit II [K00426; EC 7.1.1.7]
* DM78_1531: cyd operon protein YbgT [K00424; EC 7.1.1.7]
* DM78_2986: cyd operon protein YbgT [K00424; EC 7.1.1.7]
* DM78_191: outer membrane efflux family protein [K12340]
* DM78_3713: outer membrane efflux family protein [K12340]
* DM78_2678: polysaccharide biosynthesis/export family protein [K01991]
* DM78_518: polysaccharide biosynthesis/export family protein [K01991]
* DM78_2009: low molecular weight phosphotyrosine phosphatase family protein [K25307; EC 3.1.3.48]
* DM78_4499: cobQ/CobB/MinD/ParA nucleotide binding domain protein [K16692; EC 2.7.10.3]
* DM78_3306: autoinducer synthetase family protein [K13061; EC 2.3.1.184]
* DM78_3308: sigma-70, region 4 family protein [K19666]
* DM78_3838: RNA polymerase sigma factor, sigma-70 family protein [K23514]
* DM78_3837: fecR family protein [K07165]
* flgM (DM78_2794): flagellar biosynthesis anti-sigma factor FlgM [K02398]
